Mycolic acid biosynthesis - Staphylococcus aureus subsp. aureus 11819-97 (CA-MRSA)
KEGG pathway suz00074
Organism: Staphylococcus aureus subsp. aureus 11819-97 (CA-MRSA) (Prokaryotes > Bacteria > Bacilli > Staphylococcus)
Projected from a reference pathway through KEGG orthologs, so not all of it need apply to this organism.
Class: Metabolism > Lipid metabolism

Mycolic acids are alpha-alkyl, beta-hydroxy long-chain fatty acids, which are essential components of the cell walls of mycobacteria and related bacteria such as Nocardia and Rhodococcus. The structures of mycolic acids are composed of a meromycolic chain and an alpha-branch. Functional groups and carbon chain lengths vary depending on the genus, species and strain levels of bacteria. Corynebacteria also synthesize mycolic acids, called corynomycolic acids, which are shorter and less modified than mycobacterial mycolic acids. In mycobacteria, the biosynthetic pathway starts with de novo synthesis and elongation of fatty acids by FAS I and FAS II, respectively. FAS II products undergo further elongation, desaturation and modification to produce meromycolic acids, while carboxylation of very-long-chain acyl-CoA further elongated by FAS I yields carboxyacyl-CoA (alpha-branch). Mycolic beta-ketoester formed by condensation of the activated meromycolic chain and the carboxylated acyl chain, upon reduction, leads to the mature mycolate, TMM (trehalose monomycolate). Mycolyltransferase (Ag85) then catalyzes the transfer of a mycolate from TMM to the cell wall arabinogalactan and to other TMMs to form mAGP and TDM (trehalose dimycolate), respectively.

Reactions:
- Malonyl-CoA + Acyl-carrier protein => Malonyl-[acyl-carrier protein]. Malonyl-CoA + Acyl-carrier protein <=> CoA + Malonyl-[acyl-carrier protein] (R01626, EC 2.3.1.39). Catalysed by [acyl-carrier-protein] S-malonyltransferase: fabD (MS7_1188).
- Apo-[acyl-carrier protein] => Acyl-carrier protein. CoA + Apo-[acyl-carrier protein] <=> Adenosine 3',5'-bisphosphate + Acyl-carrier protein (R01625, EC 2.7.8.7). Catalysed by holo-[acyl-carrier protein] synthase: acpS (MS7_2088).

Other genes on the map:
- acpP (MS7_1190): acyl carrier protein [K02078]
